One subsystem of Path2Models BMID000000140477, a genome-scale metabolic model of Sphingobium sp. SYK-6: 26 reactions and 23 genes.
The model assigns no subsystems; reactions are grouped by the KEGG pathway of their KEGG reaction, so a group may be only a fragment of its pathway. Arrows are two-way because the pipeline did not curate directions.

reaction | equation | compartment | EC | gene rule | PMID
L-aspartate:oxygen oxidoreductase | H(+) + hydrogen peroxide + Iminoaspartate <-> dioxygen + L-aspartate(1-) | intracellular | 1.4.3.16 | SLG_34420 or MetaCyc_GI2Q_3490_MONOMER | -
L-aspartate:NADP+ oxidoreductase (deaminating) | H(+) + H(+) + Iminoaspartate + NADPH <-> L-aspartate(1-) + NADP(+) | intracellular | 1.4.1.21 | SLG_34420 | -
L-aspartate:NAD+ oxidoreductase (deaminating) | H(+) + H(+) + NADH(2-) + Iminoaspartate <-> L-aspartate(1-) + NAD(+) | intracellular | 1.4.1.21 | SLG_34420 | -
deamido-NAD+:ammonia ligase (AMP-forming) | H(+) + diphosphate(3-) + AMP + NAD(+) <-> NH4(+) + ATP + deamido-NAD(2-) | intracellular | 6.3.1.5, 6.3.5.1 | SLG_36960 or MetaCyc_GI2Q_3751_MONOMER | -
Deamino-NAD+ nucleotidohydrolase | H2O + deamido-NAD(2-) <-> 2 H(+) + AMP + nicotinate beta-D-ribonucleotide | intracellular | 3.6.1.22, 3.6.1.9 | SLG_31840 | -
Nicotinate-nucleotide:pyrophosphate phosphoribosyltransferase (carboxylating) | 2 H(+) + 5-phosphoribosyl diphosphate + quinolinate(2-) <-> diphosphate(3-) + CO(2) + nicotinate beta-D-ribonucleotide | intracellular | 2.4.2.19 | SLG_16510 or MetaCyc_GI2Q_1668_MONOMER | -
Nicotinate D-ribonucleotide phosphohydrolase | nicotinate beta-D-ribonucleotide + H2O <-> beta-D-ribosylnicotinate + phosphate | intracellular | 3.1.3.5 | SLG_08280 or SLG_32800 | -
ATP:nicotinamide-nucleotide adenylyltransferase | H(+) + nicotinate beta-D-ribonucleotide + ATP <-> diphosphate(3-) + deamido-NAD(2-) | intracellular | 2.7.7.1, 2.7.7.18 | SLG_31610 or MetaCyc_GI2Q_3208_MONOMER | -
Deamido-NAD+:L-glutamine amido-ligase (AMP-forming) | H2O + ATP + deamido-NAD(2-) + L-glutamine zwitterion <-> H(+) + diphosphate(3-) + AMP + NAD(+) + L-glutamate | intracellular | 6.3.1.5, 6.3.5.1 | SLG_36960 or MetaCyc_GI2Q_3751_MONOMER | -
NAD+ phosphohydrolase | H2O + NAD(+) <-> 2 H(+) + AMP + beta-nicotinamide D-ribonucleotide | intracellular | 3.6.1.22, 3.6.1.9, 6.5.1.2 | SLG_31840 or MetaCyc_GI2Q_1727_MONOMER | -
ATP:nicotinamide-nucleotide adenylyltransferase | H(+) + ATP + beta-nicotinamide D-ribonucleotide <-> diphosphate(3-) + NAD(+) | intracellular | 2.7.7.1, 2.7.7.18 | SLG_31610 | -
ATP:NAD+ 2'-phosphotransferase | H(+) + NADP(+) + ADP <-> ATP + NAD(+) | intracellular | 2.7.1.23 | SLG_20380 or SLG_15710 or SLG_15720 or SLG_15730 or SLG_33790 or MetaCyc_GI2Q_2069_MONOMER | -
NADPH:NAD+ oxidoreductase | NADPH + NAD(+) <-> NADH(2-) + NADP(+) | intracellular | 1.6.1.1, 1.6.1.2 | SLG_33790 or SLG_15710 or SLG_15720 or SLG_15730 or SLG_20380 or MetaCyc_GI2Q_1586_MONOMER or MetaCyc_GI2Q_3427_MONOMER | -
6-hydroxy-3-succinoylpyridine hydrolase | 2 H(+) + 2 NADH(2-) + dioxygen + 4-(6-hydroxypyridin-3-yl)-4-oxobutanoate <-> 4-oxobutanoate + H2O + 2 NAD(+) + pyridine-2,5-diol | intracellular | 1.14.13.163, 3.7.1.- | - | -
2,5-dihydroxypyridine:oxygen 5,6-oxidoreductase | H(+) + N-formylmaleamate <-> dioxygen + pyridine-2,5-diol | intracellular | 1.13.11.9 | - | -
NADP+ 2'-phosphohydrolase | H2O + NADP(+) <-> NAD(+) + phosphate | intracellular | 3.1.3.- | - | -
NAD nucleosidase, mitochondrial | H2O + NAD(+) <-> H(+) + nicotinamide + ADP-D-ribose | intracellular | 3.2.2.5, 3.2.2.6, 3.5.1.- | - | -
Nicotinamide amidohydrolase | H2O + nicotinamide <-> NH4(+) + nicotinate | intracellular | 3.5.1.19 | - | -
Nicotinate D-ribonucleotide:diphosphate phosphoribosyltransferase | H(+) + nicotinate + 5-phosphoribosyl diphosphate <-> diphosphate(3-) + nicotinate beta-D-ribonucleotide | intracellular | 2.4.2.11 | - | -
Nicotinamide-D-ribonucleotide amidohydrolase | H2O + beta-nicotinamide D-ribonucleotide <-> NH4(+) + nicotinate beta-D-ribonucleotide | intracellular | 3.5.1.42 | - | -
maleamate amidohydrolase | H2O + maleamate <-> maleate(2-) + NH4(+) | intracellular | 3.5.1.107 | - | -
Maleate cis-trans-isomerase | fumarate(2-) <-> maleate(2-) | intracellular | 5.2.1.1 | - | -
Nicotinamide D-ribonucleotide phosphoribohydrolase | H2O + beta-nicotinamide D-ribonucleotide <-> H(+) + nicotinamide + D-ribose 5-phosphate | intracellular | 3.2.2.14 | - | -
Nicotinamide ribonucleotide phosphohydrolase | H2O + beta-nicotinamide D-ribonucleotide <-> beta-nicotinamide D-riboside + phosphate | intracellular | 3.1.3.5 | SLG_08280 or SLG_32800 or MetaCyc_GI2Q_3328_MONOMER | -
glycerone phosphate:iminosuccinate alkyltransferase (cyclizing) | Iminoaspartate + glycerone phosphate <-> 2 H2O + quinolinate(2-) + phosphate | intracellular | 2.5.1.72 | SLG_16480 or MetaCyc_GI2Q_1665_MONOMER | -
N-formylmaleamic acid amidohydrolase | H2O + N-formylmaleamate <-> H(+) + formate + maleamate | intracellular | 3.5.1.106 | - | -

Genes: SLG_31840, SLG_34420, MetaCyc_GI2Q_3490_MONOMER, SLG_16480, MetaCyc_GI2Q_1665_MONOMER, SLG_16510, MetaCyc_GI2Q_1668_MONOMER, SLG_08280, SLG_32800, SLG_31610, MetaCyc_GI2Q_3208_MONOMER, SLG_36960, MetaCyc_GI2Q_3751_MONOMER, MetaCyc_GI2Q_1727_MONOMER, MetaCyc_GI2Q_3328_MONOMER, SLG_20380, SLG_15710, SLG_15720, SLG_15730, SLG_33790, MetaCyc_GI2Q_2069_MONOMER, MetaCyc_GI2Q_1586_MONOMER, MetaCyc_GI2Q_3427_MONOMER

Subsystem: Nicotinate and nicotinamide metabolism